One subsystem of filtered-Reactions.tbl (DriesClose/Validation-PaRMMoSaHN), a genome-scale metabolic model of an organism or community that the file does not name: 4 reactions and 2 genes.

reaction | equation | compartment | EC | gene rule | PMID
glutamine synthetase, putative | ATP + NH3 + Undecaprenyl-diphospho-N-acetylmuramoyl-(N-acetylglucosamine)-L-alanyl-D-glutamyl-L-lysyl-D-alanyl-D-alanine => Phosphate + H+ + ADP + Undecaprenyl-diphospho-N-acetylmuramoyl-(N-acetylglucosamine)-L-alanyl-D-glutaminyl-L-lysyl-D-alanyl-D-alanine | cytosol | 6.3.1.2 | KDHFCO_12920 | -
glutamine synthetase, putative | ATP + NH3 + Undecaprenyl-diphospho-N-acetylmuramoyl--N-acetylglucosamine-L-ala-D-glu-meso-2-6-diaminopimeloyl-D-ala-D-ala => Phosphate + H+ + ADP + Undecaprenyl-diphospho-N-acetylmuramoyl-(N-acetylglucosamine)-L-alanyl-D-glutaminyl-meso-2,6-diaminopimeloyl-D-alanyl-D-alanine | cytosol | 6.3.1.2 | KDHFCO_12920 | -
L-Glutamate:ammonia ligase (ADP-forming) | ATP + L-Glutamate + NH3 => Phosphate + H+ + ADP + L-Glutamine | cytosol | 6.3.1.2 | KDHFCO_12920 | -
L-Glutamate:ferredoxin oxidoreductase (transaminating) | 2 H+ + 2-Oxoglutarate + L-Glutamine + 2 Reducedferredoxin => 2 L-Glutamate + 2 Oxidizedferredoxin | cytosol | 1.4.7.1 | KDHFCO_06165 | -

Genes: KDHFCO_12920, KDHFCO_06165

Subsystem: ammonia assimilation cycle II